# Metabolic pathways - Venatoribacter cucullus (part 4 of 7)
KEGG pathway vcw01100
Organism: Venatoribacter cucullus (Prokaryotes > Bacteria > other Gammaproteobacteria > Venatoribacter)
Derived from the reference map by orthology, which does not show that the pathway is active here.

UDP-QuiNAc biosynthesis, UDP-GlcNAc => UDP-QuiNAc (module M01009, complete in this genome):
2) UDP-2-acetamido-4-dehydro-2,6-dideoxyglucose <=> UDP-2-acetamido-2,6-dideoxy-alpha-D-glucose. UDP-2-acetamido-4-dehydro-2,6-dideoxyglucose + NADPH + H+ <=> UDP-2-acetamido-2,6-dideoxy-alpha-D-glucose + NADP+ (R12556, EC 1.1.1.426). Catalysed by UDP-N-acetyl-alpha-D-quinovosamine dehydrogenase: GJQ55_04165. Alternatively: UDP-2-acetamido-4-dehydro-2,6-dideoxyglucose + NADH + H+ <=> UDP-2-acetamido-2,6-dideoxy-alpha-D-glucose + NAD+ (R12760, EC 1.1.1.426). Catalysed by UDP-N-acetyl-alpha-D-quinovosamine dehydrogenase: GJQ55_04165.

GDP-Man biosynthesis, Fru-6P => GDP-Man (module M01000, complete in this genome):
1) D-Fructose 6-phosphate <=> D-Mannose 6-phosphate. D-Mannose 6-phosphate <=> D-Fructose 6-phosphate (R00772, EC 5.3.1.8). Catalysed by mannose-1-phosphate guanylyltransferase / mannose-6-phosphate isomerase: GJQ55_04015, GJQ55_11515, GJQ55_12130.
2) D-Mannose 6-phosphate <=> D-Mannose 1-phosphate (R01818, EC 5.4.2.8). Catalysed by phosphomannomutase: GJQ55_12135; phosphomannomutase / phosphoglucomutase: GJQ55_04020, GJQ55_12670.
3) D-Mannose 1-phosphate <=> GDP-mannose. GTP + D-Mannose 1-phosphate <=> Diphosphate + GDP-mannose (R00885, EC 2.7.7.13). Catalysed by mannose-1-phosphate guanylyltransferase / mannose-6-phosphate isomerase: GJQ55_04015, GJQ55_11515, GJQ55_12130.

GDP-6-deoxy-Tal biosynthesis, GDP-Man => GDP-6-deoxy-Tal (module M01019, complete in this genome):
1) GDP-mannose <=> GDP-4-dehydro-6-deoxy-D-mannose. GDP-mannose <=> GDP-4-dehydro-6-deoxy-D-mannose + H2O (R00888, EC 4.2.1.47). Catalysed by GDPmannose 4,6-dehydratase: gmd (GJQ55_04050).
2) GDP-4-dehydro-6-deoxy-D-mannose <=> GDP-6-deoxy-D-talose. GDP-6-deoxy-D-talose + NAD+ <=> GDP-4-dehydro-6-deoxy-D-mannose + NADH + H+ (R03396, EC 1.1.1.135). Catalysed by GDP-6-deoxy-D-talose 4-dehydrogenase: GJQ55_04055. Alternatively: GDP-6-deoxy-D-talose + NADP+ <=> GDP-4-dehydro-6-deoxy-D-mannose + NADPH + H+ (R03398, EC 1.1.1.135). Catalysed by GDP-6-deoxy-D-talose 4-dehydrogenase: GJQ55_04055.

Glutathione biosynthesis, glutamate => glutathione (module M00118, complete in this genome):
1) L-Glutamate <=> gamma-L-Glutamyl-L-cysteine. ATP + L-Glutamate + L-Cysteine <=> ADP + Orthophosphate + gamma-L-Glutamyl-L-cysteine (R00894, EC 6.3.2.2). Catalysed by glutamate---cysteine ligase: GJQ55_12925.
2) gamma-L-Glutamyl-L-cysteine <=> Glutathione. ATP + gamma-L-Glutamyl-L-cysteine + Glycine <=> ADP + Orthophosphate + Glutathione (R00497, EC 6.3.2.3). Catalysed by glutathione synthase: gshB (GJQ55_12200).

Phosphate acetyltransferase-acetate kinase pathway, acetyl-CoA => acetate (module M00579, complete in this genome):
1) Acetyl-CoA <=> Acetyl phosphate. Acetyl-CoA + Orthophosphate <=> CoA + Acetyl phosphate (R00230, EC 2.3.1.8). Catalysed by phosphate acetyltransferase: GJQ55_07190; phosphate acetyltransferase: GJQ55_04895.
2) Acetyl phosphate <=> Acetate. ATP + Acetate <=> ADP + Acetyl phosphate (R00315, EC 2.7.2.1). Catalysed by acetate kinase: GJQ55_04900.

Pentose phosphate pathway (Pentose phosphate cycle) (module M00004, partly present):
1) beta-D-Glucose 6-phosphate <=> D-Glucono-1,5-lactone 6-phosphate. Reaction R02736 (zwf), as in step 1 of module M00008. Alternatively: beta-D-Glucose 6-phosphate + NAD+ <=> D-Glucono-1,5-lactone 6-phosphate + NADH + H+ (R10907, EC 1.1.1.363). Catalysed by glucose-6-phosphate 1-dehydrogenase: zwf.
2) D-Glucono-1,5-lactone 6-phosphate <=> 6-Phospho-D-gluconate. Reaction R02035 (pgl), as in step 2 of module M00008.
3) 6-Phospho-D-gluconate <=> D-Ribulose 5-phosphate. Reaction R01528 or R10221. No gene is listed for this step.
4) D-Ribulose 5-phosphate <=> D-Xylulose 5-phosphate. Reaction R01529 (GJQ55_02710), as in step 4 of module M00007.
5) From the product of step 3: D-Ribulose 5-phosphate <=> D-Ribose 5-phosphate. Reaction R01056 (rpiA), as in step 5 of module M00007.
6) D-Ribose 5-phosphate + D-Xylulose 5-phosphate <=> Sedoheptulose 7-phosphate + D-Glyceraldehyde 3-phosphate. Reaction R01641 (tkt), as in step 3 of module M00007.
7) Sedoheptulose 7-phosphate + D-Glyceraldehyde 3-phosphate <=> D-Erythrose 4-phosphate + D-Fructose 6-phosphate. Reaction R08575 (tal), as in step 2 of module M00007.
8) D-Erythrose 4-phosphate + D-Xylulose 5-phosphate <=> D-Fructose 6-phosphate + D-Glyceraldehyde 3-phosphate. Reaction R01067 (tkt), as in step 1 of module M00007.
9) D-Fructose 6-phosphate <=> alpha-D-Glucose 6-phosphate. alpha-D-Glucose 6-phosphate <=> D-Fructose 6-phosphate (R13199, EC 5.3.1.9). Catalysed by glucose-6-phosphate isomerase: GJQ55_01895.
10) alpha-D-Glucose 6-phosphate <=> beta-D-Glucose 6-phosphate (R02739, EC 5.1.3.15, 5.3.1.9). Catalysed by glucose-6-phosphate 1-epimerase: GJQ55_04255; glucose-6-phosphate isomerase: GJQ55_01895.

KDO2-lipid A biosynthesis, Raetz pathway, LpxL-LpxM type (module M00060, partly present):
1) UDP-N-acetyl-alpha-D-glucosamine <=> UDP-3-O-(3-hydroxytetradecanoyl)-N-acetylglucosamine. (3R)-3-Hydroxytetradecanoyl-[acyl-carrier protein] + UDP-N-acetyl-alpha-D-glucosamine <=> Acyl-carrier protein + UDP-3-O-(3-hydroxytetradecanoyl)-N-acetylglucosamine (R04567, EC 2.3.1.129). Catalysed by UDP-N-acetylglucosamine acyltransferase: lpxA (GJQ55_09225).
2) UDP-3-O-(3-hydroxytetradecanoyl)-N-acetylglucosamine <=> UDP-3-O-(3-hydroxytetradecanoyl)-D-glucosamine. UDP-3-O-(3-hydroxytetradecanoyl)-N-acetylglucosamine + H2O <=> UDP-3-O-(3-hydroxytetradecanoyl)-D-glucosamine + Acetate (R04587, EC 3.5.1.108). Catalysed by UDP-3-O-[3-hydroxymyristoyl] N-acetylglucosamine deacetylase: GJQ55_10410.
3) UDP-3-O-(3-hydroxytetradecanoyl)-D-glucosamine <=> UDP-2,3-bis(3-hydroxytetradecanoyl)glucosamine. UDP-3-O-(3-hydroxytetradecanoyl)-D-glucosamine + (3R)-3-Hydroxytetradecanoyl-[acyl-carrier protein] <=> UDP-2,3-bis(3-hydroxytetradecanoyl)glucosamine + Acyl-carrier protein (R04550, EC 2.3.1.191). Catalysed by UDP-3-O-[3-hydroxymyristoyl] glucosamine N-acyltransferase: lpxD (GJQ55_09235).
4) UDP-2,3-bis(3-hydroxytetradecanoyl)glucosamine <=> Lipid X. UDP-2,3-bis(3-hydroxytetradecanoyl)glucosamine + H2O <=> UMP + Lipid X (R04549, EC 3.6.1.54). Catalysed by UDP-2,3-diacylglucosamine hydrolase: GJQ55_06150.
5) UDP-2,3-bis(3-hydroxytetradecanoyl)glucosamine + Lipid X <=> Lipid A disaccharide. UDP-2,3-bis(3-hydroxytetradecanoyl)glucosamine + Lipid X <=> UDP + Lipid A disaccharide (R04606, EC 2.4.1.182). Catalysed by lipid-A-disaccharide synthase: lpxB (GJQ55_09220).
6) Lipid A disaccharide <=> 2,3,2'3'-Tetrakis(3-hydroxytetradecanoyl)-D-glucosaminyl-1,6-beta-D-glucosamine 1,4'-bisphosphate. ATP + Lipid A disaccharide <=> ADP + 2,3,2'3'-Tetrakis(3-hydroxytetradecanoyl)-D-glucosaminyl-1,6-beta-D-glucosamine 1,4'-bisphosphate (R04657, EC 2.7.1.130). Catalysed by tetraacyldisaccharide 4'-kinase: GJQ55_06130.
7) 2,3,2'3'-Tetrakis(3-hydroxytetradecanoyl)-D-glucosaminyl-1,6-beta-D-glucosamine 1,4'-bisphosphate <=> 3-Deoxy-D-manno-octulosonyl-lipid IV(A). 2,3,2'3'-Tetrakis(3-hydroxytetradecanoyl)-D-glucosaminyl-1,6-beta-D-glucosamine 1,4'-bisphosphate + CMP-3-deoxy-D-manno-octulosonate <=> 3-Deoxy-D-manno-octulosonyl-lipid IV(A) + CMP (R04658, EC 2.4.99.12). Catalysed by 3-deoxy-D-manno-octulosonic-acid transferase: GJQ55_12235.
8) 3-Deoxy-D-manno-octulosonyl-lipid IV(A) <=> KDO2-lipid IVA. 3-Deoxy-D-manno-octulosonyl-lipid IV(A) + CMP-3-deoxy-D-manno-octulosonate <=> KDO2-lipid IVA + CMP (R05074, EC 2.4.99.13). Catalysed by 3-deoxy-D-manno-octulosonic-acid transferase: GJQ55_12235.
9) KDO2-lipid IVA <=> Lauroyl-KDO2-lipid IV(A). Dodecanoyl-[acyl-carrier protein] + KDO2-lipid IVA <=> Lauroyl-KDO2-lipid IV(A) + Acyl-carrier protein (R05146, EC 2.3.1.241). Catalysed by Kdo2-lipid IVA lauroyltransferase/acyltransferase: GJQ55_00065, lpxL (GJQ55_12245).
10) Lauroyl-KDO2-lipid IV(A) <=> KDO2-lipid A. Reaction R05075. No gene is listed for this step.

Cobalamin biosynthesis, cobyrinate a,c-diamide => cobalamin (module M00122, partly present):
1) Cob(II)yrinate a,c diamide <=> Adenosyl cobyrinate a,c diamide. 2 ATP + 2 Cob(II)yrinate a,c diamide + [Reduced NADPH---hemoprotein reductase] <=> 2 Triphosphate + 2 Adenosyl cobyrinate a,c diamide + [Oxidized NADPH---hemoprotein reductase] (R12184, EC 2.5.1.17). Catalysed by cob(I)alamin adenosyltransferase: GJQ55_02990.
2) Adenosyl cobyrinate a,c diamide <=> Adenosyl cobyrinate hexaamide. Reaction R05225. No gene is listed for this step.
3) Adenosyl cobyrinate hexaamide <=> Adenosyl cobinamide. ATP + Adenosyl cobyrinate hexaamide + (R)-1-Aminopropan-2-ol <=> ADP + Orthophosphate + Adenosyl cobinamide (R07302, EC 6.3.1.10). Catalysed by cobalamin biosynthesis protein CobC: GJQ55_03055; adenosylcobinamide-phosphate synthase: GJQ55_03050.
4) Adenosyl cobinamide <=> Adenosyl cobinamide phosphate. Adenosyl cobinamide + ATP <=> Adenosyl cobinamide phosphate + ADP (R05221, EC 2.7.1.156). Catalysed by adenosylcobinamide kinase / adenosylcobinamide-phosphate guanylyltransferase: cobU (GJQ55_03025). Alternatively: Adenosyl cobinamide + GTP <=> Adenosyl cobinamide phosphate + GDP (R06558, EC 2.7.1.156). Catalysed by adenosylcobinamide kinase / adenosylcobinamide-phosphate guanylyltransferase: cobU.
  Alternative to steps 3-4: Adenosyl cobyrinate hexaamide <=> Adenosyl cobinamide phosphate. Adenosyl cobyrinate hexaamide + D-1-Aminopropan-2-ol O-phosphate + ATP <=> Adenosyl cobinamide phosphate + ADP + Orthophosphate (R06529, EC 6.3.1.10). Catalysed by cobalamin biosynthesis protein CobC: GJQ55_03055; adenosylcobinamide-phosphate synthase: GJQ55_03050.
5) Adenosyl cobinamide phosphate <=> Adenosine-GDP-cobinamide. Adenosyl cobinamide phosphate + GTP <=> Adenosine-GDP-cobinamide + Diphosphate (R05222, EC 2.7.7.62). Catalysed by adenosylcobinamide kinase / adenosylcobinamide-phosphate guanylyltransferase: cobU.
6) New starting compound: Dimethylbenzimidazole <=> N1-(5-Phospho-alpha-D-ribosyl)-5,6-dimethylbenzimidazole. Nicotinate D-ribonucleotide + Dimethylbenzimidazole <=> Nicotinate + N1-(5-Phospho-alpha-D-ribosyl)-5,6-dimethylbenzimidazole + H+ (R04148, EC 2.4.2.21). Catalysed by nicotinate-nucleotide--dimethylbenzimidazole phosphoribosyltransferase: cobT (GJQ55_03030).
7) N1-(5-Phospho-alpha-D-ribosyl)-5,6-dimethylbenzimidazole <=> alpha-Ribazole. N1-(5-Phospho-alpha-D-ribosyl)-5,6-dimethylbenzimidazole + H2O <=> alpha-Ribazole + Orthophosphate (R04594, EC 3.1.3.73). Catalysed by alpha-ribazole phosphatase: GJQ55_03035.
8) Adenosine-GDP-cobinamide + alpha-Ribazole <=> Cobamide coenzyme. Cobamide coenzyme + GMP <=> Adenosine-GDP-cobinamide + alpha-Ribazole (R05223, EC 2.7.8.26). Catalysed by adenosylcobinamide-GDP ribazoletransferase: GJQ55_03040.

Reductive citrate cycle (Arnon-Buchanan cycle) (module M00173, partly present):
1) Acetyl-CoA <=> Pyruvate. Reaction R01196 or R10866. No gene is listed for this step.
2) Pyruvate <=> Phosphoenolpyruvate. ATP + Pyruvate + H2O <=> AMP + Phosphoenolpyruvate + Orthophosphate (R00199, EC 2.7.9.2). Catalysed by pyruvate, water dikinase: ppsA (GJQ55_06530).
3) Phosphoenolpyruvate <=> Oxaloacetate. Orthophosphate + Oxaloacetate <=> H2O + Phosphoenolpyruvate + CO2 (R00345, EC 4.1.1.31). Catalysed by phosphoenolpyruvate carboxylase: GJQ55_10035.
  Alternative to steps 2-3: Pyruvate <=> Oxaloacetate. ATP + Pyruvate + HCO3- <=> ADP + Orthophosphate + Oxaloacetate (R00344, EC 6.4.1.1). Catalysed by pyruvate carboxylase subunit A: GJQ55_11715; pyruvate carboxylase subunit B: oadA (GJQ55_11710).
4) Oxaloacetate <=> (S)-Malate. Reaction R00342. No gene is listed for this step.
5) (S)-Malate <=> Fumarate. Reaction R01082 (GJQ55_02585), as in step 9 of module M00009.
6) Fumarate <=> Succinate. Reaction R02164 (GJQ55_05925, sdhB, sdhC, sdhD), as in step 8 of module M00009.
7) Succinate <=> Succinyl-CoA. Reaction R00405 (sucD, sucC), as in step 7 of module M00009.
8) Succinyl-CoA <=> 2-Oxoglutarate. Reaction R01197. No gene is listed for this step.
9) 2-Oxoglutarate <=> Isocitrate. Reaction R00267 (GJQ55_06330), as in step 3 of module M00009.
10) Isocitrate <=> cis-Aconitate. Reaction R01900 (acnA, GJQ55_07370, acnB), as in step 2 of module M00009.
11) cis-Aconitate <=> Citrate. Reaction R01325 (acnA, GJQ55_07370, acnB), as in step 2 of module M00009.
12) Citrate <=> (3S)-Citryl-CoA. Reaction R01322. No gene is listed for this step.
13) (3S)-Citryl-CoA <=> Oxaloacetate + Acetyl-CoA. Reaction R00354. No gene is listed for this step.

Methionine salvage pathway (module M00034, partly present):
1) L-Methionine <=> S-Adenosyl-L-methionine. Orthophosphate + Diphosphate + S-Adenosyl-L-methionine <=> ATP + L-Methionine + H2O (R00177, EC 2.5.1.6). Catalysed by S-adenosylmethionine synthetase: GJQ55_12105.
2) S-Adenosyl-L-methionine <=> S-Adenosylmethioninamine. S-Adenosyl-L-methionine + H+ <=> S-Adenosylmethioninamine + CO2 (R00178, EC 4.1.1.50). Catalysed by S-adenosylmethionine decarboxylase: speD (GJQ55_02735).
3) S-Adenosylmethioninamine <=> 5'-Methylthioadenosine. S-Adenosylmethioninamine + Putrescine <=> 5'-Methylthioadenosine + Spermidine (R01920, EC 2.5.1.16). Catalysed by spermidine synthase: speE (GJQ55_12485).
4) 5'-Methylthioadenosine <=> 5-Methylthio-D-ribose. Reaction R01401. No gene is listed for this step.
5) 5-Methylthio-D-ribose <=> S-Methyl-5-thio-D-ribose 1-phosphate. Reaction R04143. No gene is listed for this step.
  Alternative to steps 4-5: 5'-Methylthioadenosine <=> S-Methyl-5-thio-D-ribose 1-phosphate. 5'-Methylthioadenosine + Orthophosphate <=> Adenine + S-Methyl-5-thio-D-ribose 1-phosphate (R01402, EC 2.4.2.28). Catalysed by purine-nucleoside/S-methyl-5'-thioadenosine phosphorylase / adenosine deaminase: pgeF (GJQ55_02495).
6) S-Methyl-5-thio-D-ribose 1-phosphate <=> S-Methyl-5-thio-D-ribulose 1-phosphate (R04420, EC 5.3.1.23). Catalysed by methylthioribose-1-phosphate isomerase: mtnA (GJQ55_01890).
7) S-Methyl-5-thio-D-ribulose 1-phosphate <=> 2,3-Diketo-5-methylthiopentyl-1-phosphate. S-Methyl-5-thio-D-ribulose 1-phosphate <=> 2,3-Diketo-5-methylthiopentyl-1-phosphate + H2O (R07392, EC 4.2.1.109). Catalysed by methylthioribulose-1-phosphate dehydratase: GJQ55_01885.
8) 2,3-Diketo-5-methylthiopentyl-1-phosphate <=> 2-Hydroxy-3-keto-5-methylthiopentenyl-1-phosphate. Reaction R07393. No gene is listed for this step.
9) 2-Hydroxy-3-keto-5-methylthiopentenyl-1-phosphate <=> 1,2-Dihydroxy-5-(methylthio)pent-1-en-3-one. Reaction R07394. No gene is listed for this step.
  Alternative to steps 8-9: 2,3-Diketo-5-methylthiopentyl-1-phosphate <=> 1,2-Dihydroxy-5-(methylthio)pent-1-en-3-one. 2,3-Diketo-5-methylthiopentyl-1-phosphate + H2O <=> 1,2-Dihydroxy-5-(methylthio)pent-1-en-3-one + Orthophosphate (R07395, EC 3.1.3.77). Catalysed by enolase-phosphatase E1: mtnC (GJQ55_01875).
10) 1,2-Dihydroxy-5-(methylthio)pent-1-en-3-one <=> 4-Methylthio-2-oxobutanoic acid. 1,2-Dihydroxy-5-(methylthio)pent-1-en-3-one + Oxygen <=> 4-Methylthio-2-oxobutanoic acid + Formate (R07364, EC 1.13.11.54). Catalysed by 1,2-dihydroxy-3-keto-5-methylthiopentene dioxygenase: GJQ55_01880.
11) 4-Methylthio-2-oxobutanoic acid => L-Methionine. Reaction R07396 or R12507. No gene is listed for this step.

Methionine biosynthesis, aspartate => homoserine => methionine (module M00017, partly present):
1) L-Aspartate <=> 4-Phospho-L-aspartate. Reaction R00480 (GJQ55_00750, GJQ55_10955), as in step 1 of module M00016.
2) 4-Phospho-L-aspartate <=> L-Aspartate 4-semialdehyde. Reaction R02291 (asd), as in step 2 of module M00016.
3) L-Aspartate 4-semialdehyde <=> L-Homoserine. Reaction R01773 (GJQ55_04245), as in step 3 of module M00018. Alternatively: Reaction R01775 (GJQ55_04245), as in step 3 of module M00018.
4) L-Homoserine <=> O-Succinyl-L-homoserine. Succinyl-CoA + L-Homoserine <=> CoA + O-Succinyl-L-homoserine (R01777, EC 2.3.1.46). Catalysed by homoserine O-acetyltransferase/O-succinyltransferase: GJQ55_00710.
5) O-Succinyl-L-homoserine <=> L-Cystathionine. Reaction R03260. No gene is listed for this step.
6) From the product of step 3: L-Homoserine <=> O-Phospho-L-homoserine. Reaction R01771 (thrH, GJQ55_12780), as in step 4 of module M00018.
7) O-Phospho-L-homoserine <=> L-Cystathionine. Reaction R13363. No gene is listed for this step.
8) L-Cystathionine <=> L-Homocysteine. Reaction R01286. No gene is listed for this step.
9) L-Homocysteine <=> L-Methionine. 5-Methyltetrahydrofolate + L-Homocysteine <=> Tetrahydrofolate + L-Methionine (R00946, EC 2.1.1.13). Catalysed by 5-methyltetrahydrofolate--homocysteine methyltransferase: metH (GJQ55_06830). Alternatively: 5-Methyltetrahydropteroyltri-L-glutamate + L-Homocysteine <=> Tetrahydropteroyltri-L-glutamate + L-Methionine (R04405, EC 2.1.1.14). Catalysed by 5-methyltetrahydropteroyltriglutamate--homocysteine methyltransferase: metE (GJQ55_07800), GJQ55_11585.

C5 isoprenoid biosynthesis, non-mevalonate pathway (module M00096, partly present):
1) D-Glyceraldehyde 3-phosphate + Pyruvate <=> 1-Deoxy-D-xylulose 5-phosphate. Pyruvate + D-Glyceraldehyde 3-phosphate <=> 1-Deoxy-D-xylulose 5-phosphate + CO2 (R05636, EC 2.2.1.7). Catalysed by 1-deoxy-D-xylulose-5-phosphate synthase: GJQ55_01375.
2) 1-Deoxy-D-xylulose 5-phosphate <=> 2-C-Methyl-D-erythritol 4-phosphate. 2-C-Methyl-D-erythritol 4-phosphate + NADP+ <=> 1-Deoxy-D-xylulose 5-phosphate + NADPH + H+ (R05688, EC 1.1.1.267). Catalysed by 1-deoxy-D-xylulose-5-phosphate reductoisomerase: GJQ55_09255.
3) 2-C-Methyl-D-erythritol 4-phosphate <=> 4-(Cytidine 5'-diphospho)-2-C-methyl-D-erythritol. 2-C-Methyl-D-erythritol 4-phosphate + CTP <=> 4-(Cytidine 5'-diphospho)-2-C-methyl-D-erythritol + Diphosphate (R05633, EC 2.7.7.60). Catalysed by 2-C-methyl-D-erythritol 4-phosphate cytidylyltransferase: ispD (GJQ55_11050).
4) 4-(Cytidine 5'-diphospho)-2-C-methyl-D-erythritol <=> 2-Phospho-4-(cytidine 5'-diphospho)-2-C-methyl-D-erythritol. 4-(Cytidine 5'-diphospho)-2-C-methyl-D-erythritol + ATP <=> 2-Phospho-4-(cytidine 5'-diphospho)-2-C-methyl-D-erythritol + ADP (R05634, EC 2.7.1.148). Catalysed by 4-diphosphocytidyl-2-C-methyl-D-erythritol kinase: ispE (GJQ55_03420).
5) 2-Phospho-4-(cytidine 5'-diphospho)-2-C-methyl-D-erythritol <=> 2-C-Methyl-D-erythritol 2,4-cyclodiphosphate. 2-Phospho-4-(cytidine 5'-diphospho)-2-C-methyl-D-erythritol <=> 2-C-Methyl-D-erythritol 2,4-cyclodiphosphate + CMP (R05637, EC 4.6.1.12). Catalysed by 2-C-methyl-D-erythritol 2,4-cyclodiphosphate synthase: ispF (GJQ55_11045).
6) 2-C-Methyl-D-erythritol 2,4-cyclodiphosphate <=> 1-Hydroxy-2-methyl-2-butenyl 4-diphosphate. 2-C-Methyl-D-erythritol 2,4-cyclodiphosphate + 2 Reduced ferredoxin <=> 1-Hydroxy-2-methyl-2-butenyl 4-diphosphate + H2O + 2 Oxidized ferredoxin (R08689, EC 1.17.7.1). Catalysed by (E)-4-hydroxy-3-methylbut-2-enyl-diphosphate synthase: ispG (GJQ55_03660). Alternatively: 1-Hydroxy-2-methyl-2-butenyl 4-diphosphate + H2O + Oxidized flavodoxin <=> 2-C-Methyl-D-erythritol 2,4-cyclodiphosphate + Reduced flavodoxin (R10859, EC 1.17.7.3). Catalysed by (E)-4-hydroxy-3-methylbut-2-enyl-diphosphate synthase: ispG.
7) 1-Hydroxy-2-methyl-2-butenyl 4-diphosphate <=> Isopentenyl diphosphate. 1-Hydroxy-2-methyl-2-butenyl 4-diphosphate + 2 Reduced ferredoxin + 2 H+ <=> Isopentenyl diphosphate + 2 Oxidized ferredoxin + H2O (R05884, EC 1.17.7.4). Catalysed by 4-hydroxy-3-methylbut-2-en-1-yl diphosphate reductase: ispH (GJQ55_02430).
8) Isopentenyl diphosphate <=> Dimethylallyl diphosphate. Reaction R01123. No gene is listed for this step.

Pimeloyl-ACP biosynthesis, BioC-BioH pathway, malonyl-ACP => pimeloyl-ACP (module M00572, partly present):
1) Malonyl-[acyl-carrier protein] <=> Malonyl-[acp] methyl ester. Reaction R09543. No gene is listed for this step.
2) Malonyl-[acp] methyl ester <=> 3-Ketoglutaryl-[acp] methyl ester. Malonyl-[acp] methyl ester + Malonyl-[acyl-carrier protein] <=> 3-Ketoglutaryl-[acp] methyl ester + CO2 + Acyl-carrier protein (R10115, EC 2.3.1.179, 2.3.1.41). Catalysed by 3-oxoacyl-[acyl-carrier-protein] synthase I: fabB; 3-oxoacyl-[acyl-carrier-protein] synthase II: fabF.
3) 3-Ketoglutaryl-[acp] methyl ester <=> 3-Hydroxyglutaryl-[acp] methyl ester. 3-Ketoglutaryl-[acp] methyl ester + NADPH + H+ <=> 3-Hydroxyglutaryl-[acp] methyl ester + NADP+ (R10116, EC 1.1.1.100). Catalysed by 3-oxoacyl-[acyl-carrier protein] reductase: GJQ55_03360, fabG, GJQ55_08600.
4) 3-Hydroxyglutaryl-[acp] methyl ester <=> Enoylglutaryl-[acp] methyl ester. 3-Hydroxyglutaryl-[acp] methyl ester <=> Enoylglutaryl-[acp] methyl ester + H2O (R10117, EC 4.2.1.59). Catalysed by 3-hydroxyacyl-[acyl-carrier-protein] dehydratase: fabZ.
5) Enoylglutaryl-[acp] methyl ester <=> Glutaryl-[acp] methyl ester. Enoylglutaryl-[acp] methyl ester + NADPH + H+ <=> Glutaryl-[acp] methyl ester + NADP+ (R10118, EC 1.3.1.10). Catalysed by enoyl-[acyl-carrier protein] reductase I: GJQ55_06225.
6) Glutaryl-[acp] methyl ester <=> 3-Ketopimeloyl-[acp] methyl ester. Glutaryl-[acp] methyl ester + Malonyl-[acyl-carrier protein] <=> 3-Ketopimeloyl-[acp] methyl ester + CO2 + Acyl-carrier protein (R10119, EC 2.3.1.179, 2.3.1.41). Catalysed by 3-oxoacyl-[acyl-carrier-protein] synthase I: fabB; 3-oxoacyl-[acyl-carrier-protein] synthase II: fabF.
7) 3-Ketopimeloyl-[acp] methyl ester <=> 3-Hydroxypimeloyl-[acp] methyl ester. 3-Ketopimeloyl-[acp] methyl ester + NADPH + H+ <=> 3-Hydroxypimeloyl-[acp] methyl ester + NADP+ (R10120, EC 1.1.1.100). Catalysed by 3-oxoacyl-[acyl-carrier protein] reductase: GJQ55_03360, fabG, GJQ55_08600.
8) 3-Hydroxypimeloyl-[acp] methyl ester <=> Enoylpimeloyl-[acp] methyl ester. 3-Hydroxypimeloyl-[acp] methyl ester <=> Enoylpimeloyl-[acp] methyl ester + H2O (R10121, EC 4.2.1.59). Catalysed by 3-hydroxyacyl-[acyl-carrier-protein] dehydratase: fabZ.
9) Enoylpimeloyl-[acp] methyl ester <=> Pimeloyl-[acyl-carrier protein] methyl ester. Enoylpimeloyl-[acp] methyl ester + NADPH + H+ <=> Pimeloyl-[acyl-carrier protein] methyl ester + NADP+ (R10122, EC 1.3.1.10). Catalysed by enoyl-[acyl-carrier protein] reductase I: GJQ55_06225.
10) Pimeloyl-[acyl-carrier protein] methyl ester <=> Pimeloyl-[acyl-carrier protein]. Reaction R09725. No gene is listed for this step.

Thiamine biosynthesis, prokaryotes, AIR (+ DXP/glycine) => TMP/TPP (module M00895, partly present):
1) Sulfur-carrier protein <=> Adenylyl-[sulfur-carrier protein]. Reaction R07459. No gene is listed for this step.
2) Adenylyl-[sulfur-carrier protein] <=> Thiocarboxy-[sulfur-carrier protein]. [Enzyme]-S-sulfanylcysteine + Adenylyl-[sulfur-carrier protein] + Reduced acceptor <=> AMP + Thiocarboxy-[sulfur-carrier protein] + [Enzyme]-cysteine + Acceptor (R07461, EC 2.8.1.4). Catalysed by tRNA uracil 4-sulfurtransferase: thiI (GJQ55_06715).
3) New starting compound: Glycine <=> Iminoglycine. Glycine + Oxygen <=> Iminoglycine + Hydrogen peroxide (R07463, EC 1.4.3.19). Catalysed by glycine oxidase: GJQ55_08375.
4) 1-Deoxy-D-xylulose 5-phosphate + Iminoglycine + Thiocarboxy-[sulfur-carrier protein] <=> 2-[(2R,5Z)-2-Carboxy-4-methylthiazol-5(2H)-ylidene]ethyl phosphate. 1-Deoxy-D-xylulose 5-phosphate + Iminoglycine + Thiocarboxy-[sulfur-carrier protein] <=> 2-[(2R,5Z)-2-Carboxy-4-methylthiazol-5(2H)-ylidene]ethyl phosphate + Sulfur-carrier protein + 2 H2O (R10247, EC 2.8.1.10). Catalysed by thiazole synthase: GJQ55_08365.
5) 2-[(2R,5Z)-2-Carboxy-4-methylthiazol-5(2H)-ylidene]ethyl phosphate <=> 2-(2-Carboxy-4-methylthiazol-5-yl)ethyl phosphate. Reaction R09977. No gene is listed for this step.
6) New starting compound: Aminoimidazole ribotide <=> 4-Amino-2-methyl-5-(phosphooxymethyl)pyrimidine. Aminoimidazole ribotide + S-Adenosyl-L-methionine <=> 4-Amino-2-methyl-5-(phosphooxymethyl)pyrimidine + 5'-Deoxyadenosine + L-Methionine + Formate + CO (R03472, EC 4.1.99.17). Catalysed by phosphomethylpyrimidine synthase: thiC (GJQ55_08380).
7) 4-Amino-2-methyl-5-(phosphooxymethyl)pyrimidine <=> 4-Amino-5-hydroxymethyl-2-methylpyrimidine diphosphate. ATP + 4-Amino-2-methyl-5-(phosphooxymethyl)pyrimidine <=> ADP + 4-Amino-5-hydroxymethyl-2-methylpyrimidine diphosphate (R04509, EC 2.7.4.7). Catalysed by hydroxymethylpyrimidine kinase / phosphomethylpyrimidine kinase / thiamine-phosphate diphosphorylase: GJQ55_08360.
8) 4-Amino-5-hydroxymethyl-2-methylpyrimidine diphosphate + 2-(2-Carboxy-4-methylthiazol-5-yl)ethyl phosphate <=> Thiamin monophosphate. 4-Amino-5-hydroxymethyl-2-methylpyrimidine diphosphate + 2-(2-Carboxy-4-methylthiazol-5-yl)ethyl phosphate <=> Thiamin monophosphate + Diphosphate + CO2 (R10712, EC 2.5.1.3). Catalysed by hydroxymethylpyrimidine kinase / phosphomethylpyrimidine kinase / thiamine-phosphate diphosphorylase: GJQ55_08360.
9) Thiamin monophosphate <=> Thiamin diphosphate. ATP + Thiamin monophosphate <=> ADP + Thiamin diphosphate (R00617, EC 2.7.4.16). Catalysed by thiamine-monophosphate kinase: thiL (GJQ55_01650).

PreQ1 biosynthesis, GTP => 7-Aminomethyl-7-deazaguanine (module M00988, partly present):
1) GTP <=> Formamidopyrimidine nucleoside triphosphate. Reaction R00428 (folE), as in step 1 of module M00126.
2) Formamidopyrimidine nucleoside triphosphate <=> 2,5-Diaminopyrimidine nucleoside triphosphate. Reaction R05046 (folE), as in step 2 of module M00126.
3) 2,5-Diaminopyrimidine nucleoside triphosphate <=> 2,5-Diamino-6-(5'-triphosphoryl-3',4'-trihydroxy-2'-oxopentyl)-amino-4-oxopyrimidine. Reaction R05048 (folE), as in step 3 of module M00126.
4) 2,5-Diamino-6-(5'-triphosphoryl-3',4'-trihydroxy-2'-oxopentyl)-amino-4-oxopyrimidine <=> 7,8-Dihydroneopterin 3'-triphosphate. Reaction R04639 (folE), as in step 4 of module M00126.
5) 7,8-Dihydroneopterin 3'-triphosphate <=> 6-Carboxy-5,6,7,8-tetrahydropterin. Reaction R09959. No gene is listed for this step.
6) 6-Carboxy-5,6,7,8-tetrahydropterin <=> 7-Carboxy-7-carbaguanine. 6-Carboxy-5,6,7,8-tetrahydropterin <=> 7-Carboxy-7-carbaguanine + Ammonia (R10002, EC 4.3.99.3). Catalysed by 7-carboxy-7-deazaguanine synthase: queE (GJQ55_09330).
7) 7-Carboxy-7-carbaguanine <=> 7-Cyano-7-carbaguanine. 2 ATP + Ammonia + 7-Carboxy-7-carbaguanine <=> 2 AMP + 2 Diphosphate + 7-Cyano-7-carbaguanine (R09978, EC 6.3.4.20). Catalysed by 7-cyano-7-deazaguanine synthase: queC (GJQ55_09325).
8) 7-Cyano-7-carbaguanine <=> 7-Aminomethyl-7-carbaguanine. 7-Aminomethyl-7-carbaguanine + 2 NADP+ <=> 7-Cyano-7-carbaguanine + 2 NADPH + 2 H+ (R07605, EC 1.7.1.13). Catalysed by 7-cyano-7-deazaguanine reductase: queF (GJQ55_05980).

De novo pyrimidine biosynthesis, glutamine (+ PRPP) => UMP (module M00051, partly present):
1) L-Glutamine <=> Carbamoyl phosphate. 2 ATP + L-Glutamine + HCO3- + H2O <=> 2 ADP + Orthophosphate + L-Glutamate + Carbamoyl phosphate (R00575, EC 6.3.5.5). Catalysed by carbamoyl-phosphate synthase large subunit: carB (GJQ55_03210); carbamoyl-phosphate synthase small subunit: carA (GJQ55_03205).
2) Carbamoyl phosphate <=> N-Carbamoyl-L-aspartate. Carbamoyl phosphate + L-Aspartate <=> Orthophosphate + N-Carbamoyl-L-aspartate (R01397, EC 2.1.3.2). Catalysed by aspartate carbamoyltransferase catalytic subunit: GJQ55_12225.
3) N-Carbamoyl-L-aspartate <=> (S)-Dihydroorotate. (S)-Dihydroorotate + H2O <=> N-Carbamoyl-L-aspartate (R01993, EC 3.5.2.3). Catalysed by dihydroorotase: pyrC (GJQ55_04775), GJQ55_12230.
4) (S)-Dihydroorotate <=> Orotate. (S)-Dihydroorotate + Quinone <=> Orotate + Hydroquinone (R01868, EC 1.3.5.2). Catalysed by dihydroorotate dehydrogenase: GJQ55_08675.
5) Orotate + 5-Phospho-alpha-D-ribose 1-diphosphate <=> Orotidine 5'-phosphate. Orotidine 5'-phosphate + Diphosphate <=> Orotate + 5-Phospho-alpha-D-ribose 1-diphosphate (R01870, EC 2.4.2.10). Catalysed by orotate phosphoribosyltransferase: pyrE (GJQ55_12690).
6) Orotidine 5'-phosphate <=> UMP. Orotidine 5'-phosphate <=> UMP + CO2 (R00965, EC 4.1.1.23). Catalysed by orotidine-5'-phosphate decarboxylase: pyrF (GJQ55_04005).

Glyoxylate cycle (module M00012, partly present):
1) Acetyl-CoA + Oxaloacetate <=> Citrate. Reaction R00351 (gltA, prpC), as in step 1 of module M00009.
2) Citrate <=> cis-Aconitate. Reaction R01325 (acnA, GJQ55_07370, acnB), as in step 2 of module M00009.
3) cis-Aconitate <=> Isocitrate. Reaction R01900 (acnA, GJQ55_07370, acnB), as in step 2 of module M00009.
